Methionine Metabolism in an organism or community that the file does not name
Subsystem of GCF_001423465 (apachecolab/GEM-Generation-Pipeline), a genome-scale metabolic model of an organism or community that the file does not name. It holds 13 reactions and 20 genes.
The model file names no subsystems; reactions are grouped by the subsystem or pathway that their identifiers have in BiGG, VMH, KEGG or MetaCyc, so a group may be only a fragment of its pathway.

reaction | equation | compartment | EC | gene rule | PMID
Homoserine O trans acetylase | Acetyl-CoA + L-Homoserine => O Acetyl L homoserine + CoA | cytosol | 2.3.1.31 | WP_043191520.1 and WP_049861692.1 | -
O acetylhomoserine  thiol  lyase | O Acetyl L homoserine + Hydrogen sulfide => Acetate + H+ + L-Homocysteine | cytosol | 2.5.1.49 | WP_056843787.1 | -
Adenosylhomocysteinase | S-Adenosyl-L-homocysteine + H2O <=> Adenosine + L-Homocysteine | cytosol | 3.3.1.1 | WP_049861659.1 | -
Cystathionine beta synthase | L-Homocysteine + L-Serine => L-Cystathionine + H2O | cytosol | 4.2.1.22 | WP_056842627.1 | -
Cystathionine b-lyase | L-Cystathionine + H2O => L-Homocysteine + Ammonium + Pyruvate | cytosol | 4.4.1.8 | WP_056842426.1 or WP_056843392.1 | -
Homocysteine S-methyltransferase | S-Adenosyl-L-methionine + L-Homocysteine => S-Adenosyl-L-homocysteine + H+ + L-Methionine | cytosol | 2.1.1.10 | WP_056842627.1 or WP_156463236.1 | -
Cytosine 5 methyltransferase | S-Adenosyl-L-methionine + Cytosine <=> 5-Methylcytosine + S-Adenosyl-L-homocysteine + H+ | cytosol | 2.1.1.37 | WP_056842893.1 | -
Methionine adenosyltransferase | ATP + H2O + L-Methionine => S-Adenosyl-L-methionine + Phosphate + Diphosphate | cytosol | 2.5.1.6 | WP_049861425.1 | -
Methionine oxidation (spontaneous) | Hydrogen peroxide + L-Methionine => H2O + L-Methionine Sulfoxide | cytosol | - | none (spontaneous) | -
L-methionine-S-oxide reductase | L-Methionine Sulfoxide + Reduced thioredoxin => H2O + L-Methionine + Oxidized thioredoxin | cytosol | 1.8.4.13, 1.8.4.14 | WP_056843119.1 or WP_056843280.1 or (WP_043192254.1 and WP_056843349.1) or (WP_043192254.1 and WP_056844634.1) or (WP_056843349.1 and WP_056843967.1) or (WP_056843349.1 and WP_056844642.1) or (WP_056843967.1 and WP_056844634.1) or (WP_056844634.1 and WP_056844642.1) | -
Methionine oxidation 2 (spontaneous) | Hydrogen peroxide + L-Methionine => H2O + L-methionine-R-sulfoxide | cytosol | - | none (spontaneous) | -
L-methionine-R-sulfoxide reductase | L-methionine-R-sulfoxide + Reduced thioredoxin => H2O + L-Methionine + Oxidized thioredoxin | cytosol | 1.8.4.14 | WP_049861506.1 or WP_056843280.1 or (WP_043192254.1 and WP_056843349.1) or (WP_043192254.1 and WP_056844634.1) or (WP_049861506.1 and WP_056843280.1) or (WP_056843349.1 and WP_056843967.1) or (WP_056843349.1 and WP_056844642.1) or (WP_056843967.1 and WP_056844634.1) or (WP_056844634.1 and WP_056844642.1) | -
Methionine synthase | 5-Methyltetrahydrofolate + L-Homocysteine => H+ + L-Methionine + 5,6,7,8-Tetrahydrofolate | cytosol | 2.1.1.13 | WP_056842683.1 or WP_056843766.1 | -

Genes: WP_049861659.1, WP_056843787.1, WP_056842426.1, WP_056843392.1, WP_056842627.1, WP_056842893.1, WP_156463236.1, WP_043191520.1, WP_049861692.1, WP_049861425.1, WP_056842683.1, WP_056843766.1, WP_056843119.1, WP_056843280.1, WP_043192254.1, WP_056843349.1, WP_056844634.1, WP_056843967.1, WP_056844642.1, WP_049861506.1